Thiamine metabolism in Capnocytophaga sp. ChDC OS43
Subsystem of 209053.3 (emmamglass/ProbioticsAndWomensHealth), a genome-scale metabolic model of Capnocytophaga sp. ChDC OS43. It holds 7 reactions and 8 genes.
The model file names no subsystems; reactions are grouped by the subsystem or pathway that their identifiers have in BiGG, VMH, KEGG or MetaCyc, so a group may be only a fragment of its pathway.
Gene identifiers with a prefix, such as pdn:HMPREF9137_0302, appear to be sequence matches in KEGG and can belong to other species.

- Toxopyrimidine + ATP <=> ADP + H+ + 4-Amino-5-phosphomethyl-2-methylpyrimidine in the cytosol. Hydroxymethylpyrimidine Kinase (Phosphorylating) (EC 2.7.1.49), encoded by pdn:HMPREF9137_0302 or pru:PRU_2766.
- 4-Amino-5-phosphomethyl-2-methylpyrimidine + ATP <=> 4-Amino-2-methyl-5-diphosphomethylpyrimidine + ADP in the cytosol. Hydroxymethylpyrimidine Phosphokinase (EC 2.7.4.7), encoded by pdn:HMPREF9137_0302 or pru:PRU_2766.
- Glycine => Iminoglycine + 2 H+ in the cytosol. glycine oxidase (EC 1.4.3.19), encoded by capn:CBG49_02580.
- Pyruvate + H+ + Glyceraldehyde3-phosphate => CO2 + 1-deoxy-D-xylulose5-phosphate in the cytosol. 1-Deoxy-D-Xylulose-5-Phosphate Synthase (EC 2.2.1.7), encoded by capn:CBG49_04880.
- Thiamine phosphate + ATP => TPP + ADP in the cytosol. ATP:thiamin-phosphate phosphotransferase (EC 2.7.4.16), encoded by capn:CBG49_06140.
- H2O + TPP <=> Phosphate + H+ + Thiamine phosphate in the cytosol. Thiamin Diphosphate Phosphohydrolase (EC 3.6.1.15), encoded by capn:CBG49_00085 or psuu:Psuf_007680.
- H2O + Thiamine phosphate => Thiamin + Phosphate + H+ in the cytosol. Rxnqt-4191.D (EC 3.1.3.-, 3.1.3.100, 3.1.3.2), encoded by capn:CBG49_00085 or capn:CBG49_06135 or psuu:Psuf_007680.